One subsystem of SRR9219863.asm1 (Gibbons-Lab/2021_microbiome_course_data), a genome-scale metabolic model of an organism or community that the file does not name: 60 reactions and 69 genes.
The model file names no subsystems; reactions are grouped by the subsystem or pathway that their identifiers have in BiGG, VMH, KEGG or MetaCyc, so a group may be only a fragment of its pathway.

1. Acetylornithine deacetylase, EC 3.5.1.14, 3.5.1.16
   N2-Acetyl-L-ornithine + H2O → Acetate + Ornithine  (cytosol)
   Genes: k141_103_26 or k141_789_38 or k141_802_4

2. Ornithine carbamoyltransferase, EC 2.1.3.3
   Carbamoyl phosphate + Ornithine ⇌ L-Citrulline + H+ + Phosphate  (cytosol)
   Genes: k141_1088_1 or k141_608_115 or k141_802_1 or (k141_1088_1 and k141_608_115)

3. Argininosuccinate synthase, EC 6.3.4.5
   L-Aspartate + ATP + L-Citrulline → AMP + N(omega)-(L-Arginino)succinate + H+ + Diphosphate  (cytosol)
   Genes: k141_103_29 or k141_1079_200 or k141_1088_2 or k141_649_2

4. Argininosuccinate lyase, EC 4.3.2.1
   N(omega)-(L-Arginino)succinate ⇌ L-Arginine + Fumarate  (cytosol)
   Genes: k141_103_29 or k141_1079_200

5. Arginine decarboxylase, EC 4.1.1.19
   L-Arginine + H+ → Agmatine + CO2  (cytosol)
   Genes: k141_1200_31 or k141_887_24

6. Agmatinase, EC 3.5.3.11
   Agmatine + H2O → Putrescine + Urea  (cytosol)
   Genes: k141_1200_33

7. Putrescine Transaminase, EC 2.6.1.29, 2.6.1.82
   2-Oxoglutarate + Putrescine → 4-Aminobutanal + L-Glutamate  (cytosol)
   Genes: k141_1079_105 or k141_1402_3 or k141_212_9

8. Aminobutyraldehyde dehydrogenase, EC 1.2.1.-, 1.2.1.19, 1.2.1.3
   4-Aminobutanal + H2O + Nicotinamide adenine dinucleotide → 4-Aminobutanoate + 2 H+ + Nicotinamide adenine dinucleotide - reduced  (cytosol)
   Genes: k141_1182_5 or k141_1273_36 or k141_1313_1 or k141_766_59 or k141_789_64

9. 4-aminobutyrate transaminase, EC 2.6.1.19
   4-Aminobutanoate + 2-Oxoglutarate → L-Glutamate + Succinic semialdehyde  (cytosol)
   Genes: k141_212_9 or k141_789_62 or k141_802_2

10. N-acetylglutamate synthase, EC 2.3.1.1
   Acetyl-CoA + L-Glutamate → N-Acetyl-L-glutamate + Coenzyme A + H+  (cytosol)
   Genes: k141_1273_40 or k141_212_158 or k141_345_3 or k141_802_4

11. Acetylglutamate kinase, EC 2.7.2.8
   N-Acetyl-L-glutamate + ATP → N-Acetyl-L-glutamyl 5-phosphate + ADP  (cytosol)
   Genes: k141_103_28 or k141_802_3

12. N-acetyl-g-glutamyl-phosphate reductase, EC 1.2.1.38
   N-Acetyl-L-glutamate 5-semialdehyde + Nicotinamide adenine dinucleotide phosphate + Phosphate ⇌ N-Acetyl-L-glutamyl 5-phosphate + H+ + Nicotinamide adenine dinucleotide phosphate - reduced  (cytosol)
   Genes: k141_103_27 or k141_44_2

13. Acetylornithine transaminase, EC 2.6.1.11
   N2-Acetyl-L-ornithine + 2-Oxoglutarate ⇌ N-Acetyl-L-glutamate 5-semialdehyde + L-Glutamate  (cytosol)
   Genes: k141_1079_105 or k141_1227_150 or k141_212_9 or k141_434_22 or k141_789_62 or k141_802_2

14. N-acetylornithine deacetylase
   N-Acetyl-L-glutamate 5-semialdehyde + H2O → Acetate + L-Glutamate 5-semialdehyde  (cytosol)
   Genes: k141_103_26

15. L-glutamate 5-semialdehyde dehydratase (spontaneous)
   L-Glutamate 5-semialdehyde → 1-Pyrroline-5-carboxylate + H2O + H+  (cytosol)
   Genes: none (spontaneous)

16. 1-pyrroline-5-carboxylate dehydrogenase, EC 1.2.1.88, 1.5.1.12
   1-Pyrroline-5-carboxylate + 2 H2O + Nicotinamide adenine dinucleotide → L-Glutamate + H+ + Nicotinamide adenine dinucleotide - reduced  (cytosol)
   Genes: k141_198_67

17. Glutamate 5-kinase, EC 2.7.2.11
   ATP + L-Glutamate → ADP + L-Glutamate 5-phosphate  (cytosol)
   Genes: k141_766_95 or k141_766_96

18. Glutamate-5-semialdehyde dehydrogenase, EC 1.2.1.41
   L-Glutamate 5-phosphate + H+ + Nicotinamide adenine dinucleotide phosphate - reduced → L-Glutamate 5-semialdehyde + Nicotinamide adenine dinucleotide phosphate + Phosphate  (cytosol)
   Genes: k141_766_95

19. Ornithine transaminase, EC 2.6.1.13
   2-Oxoglutarate + Ornithine ⇌ L-Glutamate 5-semialdehyde + L-Glutamate  (cytosol)
   Genes: k141_1079_105 or k141_802_2

20. 2-keto-4-methylthiobutyrate transamination, EC 2.6.1.5, 2.6.1.57
   2-keto-4-methylthiobutyrate + L-Glutamate → 2-Oxoglutarate + L-Methionine  (cytosol)
   Genes: k141_887_84

21. L erythro 4 Hydroxyglutamate2 oxoglutarate aminotransferase, EC 2.6.1.23
   2-Oxoglutarate + L erythro 4 Hydroxyglutamate → 4 Hydroxy 2 oxoglutarate + L-Glutamate  (cytosol)
   Genes: k141_1363_4 or k141_545_6 or k141_677_94 or k141_887_84

22. Succinylornithine transaminase, EC 2.6.1.81
   2-Oxoglutarate + N2-Succinyl-L-ornithine → L-Glutamate + N2-Succinyl-L-glutamate 5-semialdehyde  (cytosol)
   Genes: k141_1227_150 or k141_434_22

23. Succinylglutamic semialdehyde dehydrogenase, EC 1.2.1.71
   H2O + Nicotinamide adenine dinucleotide + N2-Succinyl-L-glutamate 5-semialdehyde → 2 H+ + Nicotinamide adenine dinucleotide - reduced + N2-Succinyl-L-glutamate  (cytosol)
   Genes: k141_1227_152

24. Succinylglutamate desuccinylase, EC 3.5.1.96
   H2O + N2-Succinyl-L-glutamate → L-Glutamate + Succinate  (cytosol)
   Genes: k141_1227_154

25. Glutamate 5 semialdehyde dehydrogenase, EC 1.2.1.41
   L-Glutamate 5-phosphate + H+ + Nicotinamide adenine dinucleotide - reduced → L-Glutamate 5-semialdehyde + Nicotinamide adenine dinucleotide + Phosphate  (cytosol)
   Genes: k141_766_95

26. Pyrroline-5-carboxylate reductase, EC 1.5.1.2
   1-Pyrroline-5-carboxylate + 2 H+ + Nicotinamide adenine dinucleotide phosphate - reduced → Nicotinamide adenine dinucleotide phosphate + L-Proline  (cytosol)
   Genes: k141_1225_8

27. Proline dehydrogenase, EC 1.5.-.-, 1.5.99.8
   Flavin adenine dinucleotide oxidized + L-Proline → 1-Pyrroline-5-carboxylate + Flavin adenine dinucleotide reduced + H+  (cytosol)
   Genes: k141_198_67

28. Pyrroline-5-carboxylate reductase(nadh), EC 1.5.1.2, 1.5.99.8
   1-Pyrroline-5-carboxylate + 2 H+ + Nicotinamide adenine dinucleotide - reduced → Nicotinamide adenine dinucleotide + L-Proline  (cytosol)
   Genes: k141_1225_8

29. Proline dehydrogenase (q8)
   L-Proline + Ubiquinone-8 → 1-Pyrroline-5-carboxylate + H+ + Ubiquinol-8  (cytosol)
   Genes: k141_198_67

30. PROR
   L-Proline ⇌ D-Proline + H+  (cytosol)

31. Succinate-semialdehyde dehydrogenase (NAD), EC 1.2.1.16, 1.2.1.24
   H2O + Nicotinamide adenine dinucleotide + Succinic semialdehyde → 2 H+ + Nicotinamide adenine dinucleotide - reduced + Succinate  (cytosol)
   Genes: k141_1079_156 or k141_1275_59 or k141_212_8 or k141_677_161

32. Succinate-semialdehyde dehydrogenase (NADP), EC 1.2.1.16, 1.2.1.79
   H2O + Nicotinamide adenine dinucleotide phosphate + Succinic semialdehyde → 2 H+ + Nicotinamide adenine dinucleotide phosphate - reduced + Succinate  (cytosol)
   Genes: k141_1275_59 or k141_212_8 or k141_677_161 or k141_745_171

33. Spermidine synthase, EC 2.5.1.16
   S-Adenosylmethioninamine + Putrescine → 5-Methylthioadenosine + H+ + Spermidine  (cytosol)
   Genes: k141_14_4 or k141_204_20

34. Methylthioadenosine nucleosidase, EC 3.2.2.16, 3.2.2.9
   5-Methylthioadenosine + H2O → 5-Methylthio-D-ribose + Adenine  (cytosol)
   Genes: k141_1122_20

35. 5-methylthioribose kinase, EC 2.7.1.100
   5-Methylthio-D-ribose + ATP → 5-Methylthio-5-deoxy-D-ribose 1-phosphate + ADP + H+  (cytosol)
   Genes: k141_508_1

36. 5-methylthioribose-1-phosphate isomerase, EC 5.3.1.23
   5-Methylthio-5-deoxy-D-ribose 1-phosphate ⇌ 5-Methylthio-5-deoxy-D-ribulose 1-phosphate  (cytosol)
   Genes: k141_508_1

37. 5-Methylthio-5-deoxy-D-ribulose 1-phosphate dehydratase, EC 4.2.1.109
   5-Methylthio-5-deoxy-D-ribulose 1-phosphate → 2,3-diketo-5-methylthio-1-phosphopentane + H2O  (cytosol)

38. 5  methylthioadenosine phosphorylase, EC 2.4.2.28
   5-Methylthioadenosine + Phosphate → 5-Methylthio-5-deoxy-D-ribose 1-phosphate + Adenine  (cytosol)
   Genes: k141_1411_2

39. Glutathionylspermidine synthetase, EC 6.3.1.8, 6.3.1.9
   ATP + Reduced glutathione + Spermidine → ADP + Glutathionylspermidine + H+ + Phosphate  (cytosol)
   Genes: k141_1079_23

40. Glutathionylspermidine amidase, EC 3.5.1.-, 3.5.1.78
   Glutathionylspermidine + H2O → Reduced glutathione + Spermidine  (cytosol)
   Genes: k141_1079_23

41. Arginine racemase
   L-Arginine ⇌ D-Arginine  (cytosol)
   Genes: k141_887_85

42. L Arginine pyruvate transaminase, EC 2.6.1.84
   L-Arginine + Pyruvate ⇌ 2-Oxoarginine + L-Alanine  (cytosol)
   Genes: k141_1363_4

43. Oxoarginine decarboxylase, EC 4.1.1.75
   2-Oxoarginine + H+ → CO2 + 4-Guanidinobutanal  (cytosol)

44. 4 Guanidinobutanoate, EC 1.2.1.54
   4-Guanidinobutanal + H2O + Nicotinamide adenine dinucleotide → 4 Guanidinobutanoate + 2 H+ + Nicotinamide adenine dinucleotide - reduced  (cytosol)
   Genes: k141_789_64

45. 4-Guanidinobutanoate amidinohydrolase, EC 3.5.3.7
   4 Guanidinobutanoate + H2O → 4-Aminobutanoate + Urea  (cytosol)
   Genes: k141_1200_33

46. Arginine succinyltransferase, EC 2.3.1.109
   L-Arginine + Succinyl-CoA → Coenzyme A + H+ + N2-Succinyl-L-arginine  (cytosol)
   Genes: k141_1227_151

47. Succinylarginine dihydrolase, EC 3.5.3.23
   2 H2O + 2 H+ + N2-Succinyl-L-arginine → CO2 + 2 Ammonium + N2-Succinyl-L-ornithine  (cytosol)
   Genes: k141_1227_153

48. Ornithine carbamoyltransferase  catabolic
   L-Citrulline + H+ + Phosphate → Carbamoyl phosphate + Ornithine  (cytosol)
   Genes: k141_608_115

49. Ornithine Decarboxylase, EC 4.1.1.17
   H+ + Ornithine → CO2 + Putrescine  (cytosol)
   Genes: k141_1155_115 or k141_1200_3 or k141_681_2

50. Adenosylmethionine decarboxylase, EC 4.1.1.50
   S-Adenosyl-L-methionine + H+ → S-Adenosylmethioninamine + CO2  (cytosol)
   Genes: k141_204_21

51. Aminopeptidase (pro-gly)
   H2O + L-Prolinylglycine → Glycine + L-Proline  (cytosol)
   Genes: k141_545_2 or k141_608_121 or k141_745_245 or k141_766_101

52. Arginine decarboxylase, EC 4.1.1.19
   L-Arginine + H+ → Agmatine + CO2  (periplasm)
   Genes: k141_1200_31

53. Carbamoyl-phosphate synthase (glutamine-hydrolysing), EC 6.3.5.5
   2 ATP + L-Glutamine + H2O + Bicarbonate → 2 ADP + Carbamoyl phosphate + L-Glutamate + 2 H+ + Phosphate  (cytosol)
   Genes: k141_204_104 or k141_204_105 or k141_608_109 or k141_746_2 or (k141_204_104 and k141_204_105) or (k141_746_2 and k141_746_3)

54. L hydroxyproline reductase  NAD, EC 1.5.1.12, 1.5.1.2
   L 1 Pyrroline 3 hydroxy 5 carboxylate + 2 H+ + Nicotinamide adenine dinucleotide - reduced → Trans 4 Hydroxy L proline + Nicotinamide adenine dinucleotide  (cytosol)
   Genes: k141_1225_8

55. L hydroxyproline reductase  NADP, EC 1.5.1.12, 1.5.1.2
   L 1 Pyrroline 3 hydroxy 5 carboxylate + 2 H+ + Nicotinamide adenine dinucleotide phosphate - reduced ⇌ Trans 4 Hydroxy L proline + Nicotinamide adenine dinucleotide phosphate  (cytosol)
   Genes: k141_1225_8

56. Trans-4-Hydroxy-L-proline:NAD+ 5-oxidoreductase Arginine and proline metabolism EC:1.5.1.2, EC 1.5.1.12
   Trans 4 Hydroxy L proline + Nicotinamide adenine dinucleotide ⇌ L 1 Pyrroline 3 hydroxy 5 carboxylate + 2 H+ + Nicotinamide adenine dinucleotide - reduced  (cytosol)
   Genes: k141_198_67

57. L-1-pyrroline-3-hydroxy-5-carboxylate dehydrogenase, EC 1.2.1.88, 1.5.1.12
   L 1 Pyrroline 3 hydroxy 5 carboxylate + 2 H2O + Nicotinamide adenine dinucleotide → L erythro 4 Hydroxyglutamate + H+ + Nicotinamide adenine dinucleotide - reduced  (cytosol)
   Genes: k141_198_67

58. PY5CCR
   L 1 Pyrroline 3 hydroxy 5 carboxylate + Nicotinamide adenine dinucleotide - reduced + 2 H+ → Trans 4 Hydroxy L proline + Nicotinamide adenine dinucleotide  (cytosol)
   Genes: k141_1225_8

59. PY5CCR2
   L 1 Pyrroline 3 hydroxy 5 carboxylate + Nicotinamide adenine dinucleotide phosphate - reduced + 2 H+ → Trans 4 Hydroxy L proline + Nicotinamide adenine dinucleotide phosphate  (cytosol)
   Genes: k141_1225_8

60. PY5CDHE
   L 1 Pyrroline 3 hydroxy 5 carboxylate + 2 H2O + Nicotinamide adenine dinucleotide phosphate → L erythro 4 Hydroxyglutamate + H+ + Nicotinamide adenine dinucleotide phosphate - reduced  (cytosol)
   Genes: k141_198_67

Subsystem: Arginine and proline metabolism